SGB_006 (petemeng/metagenomics-best-practices): THIAZOLE-SYN-GS1
Organism: an organism or community that the file does not name
6 reactions and 5 genes.

- H+ + Pyruvate + Glyceraldehyde3-phosphate => CO2 + 1-deoxy-D-xylulose5-phosphate in the cytosol. 1-Deoxy-D-xylulose-5-phosphate pyruvate-lyase (carboxylating) (EC 2.2.1.7), encoded by SGB_006__k141_11179_3. KEGG R05636; MetaNetX MNXR97831.
- 1-deoxy-D-xylulose5-phosphate + C-terminal Gly-NH-CH(2)-C(O)SH residue + Iminoglycine => 2 H2O + C-terminal Gly-Gly residue + (2R,5Z)-4-methyl-5-[2-(phosphonatooxy)ethylidene]-2,5-dihydro-1,3-thiazole-2-carboxylate in the cytosol. thiazole synthase (EC 2.8.1.10), encoded by SGB_006__k141_26031_1.
- ATP + C-terminal Gly-Gly residue => PPi + Adenylated-ThiS-Proteins in the cytosol. ATP:[ThiS] adenylyltransferase (EC 2.7.7.73), no gene assigned.
- 2 Reducedferredoxin + a ThiI persulfide + Adenylated-ThiS-Proteins => AMP + 2 Oxidizedferredoxin + a [ThiI sulfur-carrier protein]-L-cysteine + C-terminal Gly-NH-CH(2)-C(O)SH residue in the cytosol. RXN-9788 (EC 2.8.1.7), encoded by SGB_006__k141_1480_2 or SGB_006__k141_44024_5.
- L-Cysteine + a [ThiI sulfur-carrier protein]-L-cysteine => L-Alanine + a ThiI persulfide in the cytosol. RXN-9787 (EC 2.8.1.7), encoded by SGB_006__k141_1480_2 or SGB_006__k141_44024_5.
- NADPH + S-Adenosyl-L-methionine + L-Tyrosine => H+ + NADP + L-Methionine + 5'-Deoxyadenosine + Iminoglycine + p-Cresol in the cytosol. 2-iminoacetate synthase (EC 4.1.99.19), encoded by SGB_006__k141_56622_2.